A KEGG organism pathway
Organism: Tenericutes bacterium MO-XQ (Prokaryotes > Bacteria > Mycoplasmatota > unclassified Tenericutes)
The steps and any description are KEGG's general ones. This genome's genes are matched to them by orthology.

## Reaction sequence 1
1) Acetyl-CoA <=> Acetyl phosphate. Acetyl-CoA + Orthophosphate <=> CoA + Acetyl phosphate (R00230, EC 2.3.1.8). Catalysed by putative phosphotransacetylase: BK010_00100.
2) Acetyl phosphate <=> Acetate. ATP + Acetate <=> ADP + Acetyl phosphate (R00315, EC 2.7.2.1). Catalysed by acetate kinase: BK010_04330.

## Further reactions
- L-Glutamate => 2-Oxoglutarate. L-Glutamate + NAD+ + H2O <=> 2-Oxoglutarate + Ammonia + NADH + H+ (R00243, EC 1.4.1.2). Catalysed by glutamate dehydrogenase: BK010_06150.
- Taurine => 5-L-Glutamyl-taurine. (5-L-Glutamyl)-peptide + Taurine <=> Peptide + 5-L-Glutamyl-taurine (R01687, EC 2.3.2.2). Catalysed by gamma-glutamyltranspeptidase / glutathione hydrolase: BK010_03735.
- L-Alanine <=> Pyruvate. L-Alanine + NAD+ + H2O <=> Pyruvate + Ammonia + NADH + H+ (R00396, EC 1.4.1.1). Catalysed by alanine dehydrogenase: BK010_05890.

The pathway described above: Taurine and hypotaurine metabolism - Tenericutes bacterium MO-XQ
KEGG pathway tbm00430
Class: Metabolism > Metabolism of other amino acids

## Modules complete in this genome
- Phosphate acetyltransferase-acetate kinase pathway, acetyl-CoA => acetate (M00579)
